Tryptophan metabolism in Mycoplasma crocodyli MP145
Subsystem of KBase model GCF_000025845.1, a genome-scale metabolic model of Mycoplasma crocodyli MP145. It holds 3 reactions.
The model file names no subsystems; reactions are grouped by the subsystem or pathway that their identifiers have in BiGG, VMH, KEGG or MetaCyc, so a group may be only a fragment of its pathway.

1. L-Kynurenine hydrolase, EC 3.7.1.3
   L-Alanine + H+ + Anthranilate => H2O + L-Kynurenine  (cytosol)

2. N-Formyl-L-kynurenine amidohydrolase, EC 3.5.1.9
   Formate + H+ + L-Kynurenine => H2O + N-Formylkynurenine  (cytosol)

3. L-tryptophan:oxygen 2,3-oxidoreductase (decyclizing), EC 1.13.11.11, 1.13.11.52
   N-Formylkynurenine => O2 + L-Tryptophan  (cytosol)